A KEGG organism pathway
Organism: Salmonella enterica subsp. enterica serovar Heidelberg B182 (Prokaryotes > Bacteria > Enterobacteria > Salmonella)
Projected from a reference pathway through KEGG orthologs, so not all of it need apply to this organism.

Reactions
* L-Leucine <=> 4-Methyl-2-oxopentanoate. L-Leucine + 2-Oxoglutarate <=> 4-Methyl-2-oxopentanoate + L-Glutamate (R01090, EC 2.6.1.42). Catalysed by branched-chain amino acid aminotransferase: SU5_021.
* Enzyme N6-(dihydrolipoyl)lysine => Enzyme N6-(lipoyl)lysine. Enzyme N6-(dihydrolipoyl)lysine + NAD+ <=> Enzyme N6-(lipoyl)lysine + NADH + H+ (R07618, EC 1.8.1.4). Catalysed by dihydrolipoyl dehydrogenase: SU5_0789.
* 3-Methylbutanoyl-CoA => 3-Methylcrotonyl-CoA. 3-Methylbutanoyl-CoA + FAD <=> 3-Methylcrotonyl-CoA + FADH2 (R04095, EC 1.3.8.7). Catalysed by acyl-CoA dehydrogenase: SU5_01526.
* (S)-2-Methylbutanoyl-CoA => 2-Methylbut-2-enoyl-CoA. (S)-2-Methylbutanoyl-CoA + Acceptor <=> 2-Methylbut-2-enoyl-CoA + Reduced acceptor (R03172, EC 1.3.8.7). Catalysed by acyl-CoA dehydrogenase: SU5_01526.
* 2-Methylbut-2-enoyl-CoA => (2S,3S)-3-Hydroxy-2-methylbutanoyl-CoA. (2S,3S)-3-Hydroxy-2-methylbutanoyl-CoA <=> 2-Methylbut-2-enoyl-CoA + H2O (R04204, EC 4.2.1.17). Catalysed by 3-hydroxyacyl-CoA dehydrogenase / enoyl-CoA hydratase / 3-hydroxybutyryl-CoA epimerase: SU5_02983; 3-hydroxyacyl-CoA dehydrogenase / enoyl-CoA hydratase / 3-hydroxybutyryl-CoA epimerase / enoyl-CoA isomerase: SU5_091.
* (2S,3S)-3-Hydroxy-2-methylbutanoyl-CoA <=> 2-Methylacetoacetyl-CoA. (2S,3S)-3-Hydroxy-2-methylbutanoyl-CoA + NAD+ <=> 2-Methylacetoacetyl-CoA + NADH + H+ (R04203, EC 1.1.1.35). Catalysed by 3-hydroxyacyl-CoA dehydrogenase / enoyl-CoA hydratase / 3-hydroxybutyryl-CoA epimerase: SU5_02983; 3-hydroxyacyl-CoA dehydrogenase / enoyl-CoA hydratase / 3-hydroxybutyryl-CoA epimerase / enoyl-CoA isomerase: SU5_091.
* 2-Methylacetoacetyl-CoA => Propanoyl-CoA + Acetyl-CoA. Propanoyl-CoA + Acetyl-CoA <=> CoA + 2-Methylacetoacetyl-CoA (R00927, EC 2.3.1.16). Catalysed by acetyl-CoA acyltransferase: SU5_02984, SU5_090.
* Acetyl-CoA <=> Acetoacetyl-CoA. 2 Acetyl-CoA <=> CoA + Acetoacetyl-CoA (R00238, EC 2.3.1.16, 2.3.1.9). Catalysed by acetyl-CoA C-acetyltransferase: SU5_03509; acetyl-CoA acyltransferase: SU5_02984, SU5_090.
* 2-Methylpropanoyl-CoA => 2-Methylprop-2-enoyl-CoA. 2-Methylpropanoyl-CoA + Acceptor <=> 2-Methylprop-2-enoyl-CoA + Reduced acceptor (R02661, EC 1.3.8.7). Catalysed by acyl-CoA dehydrogenase: SU5_01526.
* 2-Methylprop-2-enoyl-CoA => (S)-3-Hydroxyisobutyryl-CoA. 2-Methylprop-2-enoyl-CoA + H2O <=> (S)-3-Hydroxyisobutyryl-CoA (R04224, EC 4.2.1.17). Catalysed by 3-hydroxyacyl-CoA dehydrogenase / enoyl-CoA hydratase / 3-hydroxybutyryl-CoA epimerase: SU5_02983; 3-hydroxyacyl-CoA dehydrogenase / enoyl-CoA hydratase / 3-hydroxybutyryl-CoA epimerase / enoyl-CoA isomerase: SU5_091.
* 3-Methylcrotonyl-CoA <=> 3-Hydroxyisovaleryl-CoA. 3-Hydroxyisovaleryl-CoA <=> 3-Methylcrotonyl-CoA + H2O (R04137, EC 4.2.1.17). Catalysed by 3-hydroxyacyl-CoA dehydrogenase / enoyl-CoA hydratase / 3-hydroxybutyryl-CoA epimerase: SU5_02983; 3-hydroxyacyl-CoA dehydrogenase / enoyl-CoA hydratase / 3-hydroxybutyryl-CoA epimerase / enoyl-CoA isomerase: SU5_091.
* L-Valine <=> 3-Methyl-2-oxobutanoic acid. L-Valine + 2-Oxoglutarate <=> 3-Methyl-2-oxobutanoic acid + L-Glutamate (R01214, EC 2.6.1.42). Catalysed by branched-chain amino acid aminotransferase: SU5_021.
* L-Isoleucine <=> (S)-3-Methyl-2-oxopentanoic acid. L-Isoleucine + 2-Oxoglutarate <=> (S)-3-Methyl-2-oxopentanoic acid + L-Glutamate (R02199, EC 2.6.1.42). Catalysed by branched-chain amino acid aminotransferase: SU5_021.
* L-3-Aminoisobutanoate <=> (S)-Methylmalonate semialdehyde. L-3-Aminoisobutanoate + 2-Oxoglutarate <=> (S)-Methylmalonate semialdehyde + L-Glutamate (R04188, EC 2.6.1.22). Catalysed by 4-aminobutyrate aminotransferase / (S)-3-amino-2-methylpropionate transaminase / 5-aminovalerate transaminase: SU5_03277.

Compounds on the reference map, across all species
Acetyl-CoA; Thiamin diphosphate; Succinyl-CoA; Propanoyl-CoA; L-Leucine; 3-Methyl-2-oxobutanoic acid; Acetoacetate; L-Valine; 4-Methyl-2-oxopentanoate; Acetoacetyl-CoA; 2-Methyl-3-oxopropanoate; (S)-3-Hydroxy-3-methylglutaryl-CoA; L-Isoleucine; 2-Methylpropanoyl-CoA; (S)-3-Methyl-2-oxopentanoic acid; (S)-Methylmalonyl-CoA; (R)-3-Amino-2-methylpropanoate; (R)-Methylmalonyl-CoA; Methylmalonate; 3-Methylbutanoyl-CoA; 3-Methylcrotonyl-CoA; 3-Methylglutaconyl-CoA; L-3-Aminoisobutanoate; 2-Methylacetoacetyl-CoA; 2-Methylbut-2-enoyl-CoA; 2-Methylprop-2-enoyl-CoA; (2S,3S)-3-Hydroxy-2-methylbutanoyl-CoA; Branched chain fatty acid; 3-Hydroxyisovaleryl-CoA; (S)-3-Hydroxyisobutyryl-CoA; (S)-3-Hydroxyisobutyrate; (S)-Methylmalonate semialdehyde; Enzyme N6-(lipoyl)lysine; Enzyme N6-(dihydrolipoyl)lysine; 3-Methyl-1-hydroxybutyl-ThPP; [Dihydrolipoyllysine-residue (2-methylpropanoyl)transferase] S-(3-methylbutanoyl)dihydrolipoyllysine; 2-Methyl-1-hydroxypropyl-ThPP; [Dihydrolipoyllysine-residue (2-methylpropanoyl)transferase] S-(2-methylpropanoyl)dihydrolipoyllysine; 2-Methyl-1-hydroxybutyl-ThPP; [Dihydrolipoyllysine-residue (2-methylpropanoyl)transferase] S-(2-methylbutanoyl)dihydrolipoyllysine; (S)-2-Methylbutanoyl-CoA; 3-Hydroxyisovalerate

This pathway is Valine, leucine and isoleucine degradation - Salmonella enterica subsp. enterica serovar Heidelberg B182.
KEGG pathway shb00280
Class: Metabolism > Amino acid metabolism

Related pathways
* Citrate cycle (TCA cycle); Pyrimidine metabolism; Valine, leucine and isoleucine biosynthesis; Propanoate metabolism; Terpenoid backbone biosynthesis
